One subsystem of Oscillatoria-nigro-viridis (paromita98/RECONSTRUCTION-OF-GENOME-SCALE-METABOLIC-MODEL), a genome-scale metabolic model of an organism or community that the file does not name: 7 reactions and 7 genes.

reaction | equation | compartment | EC | gene rule | PMID
ATP phosphohydrolase (disaccharide-importing) | H2O [cytosol] + ATP [cytosol] + LACT [extracellular space] → Phosphate [cytosol] + H+ [cytosol] + ADP [cytosol] + LACT [cytosol] | several | 3.6.3.18, 7.5.2.2 | NC_019729_1_4517445_4516327 or NC_019729_1_5408864_5409931 or NC_019729_1_5669595_5670575 or NC_019729_1_5794789_5793791 or NC_019729_1_6264004_6262871 | -
ATP phosphohydrolase (disaccharide-importing) | H2O [cytosol] + ATP [cytosol] + Amylotriose [extracellular space] → Phosphate [cytosol] + H+ [cytosol] + ADP [cytosol] + Amylotriose [cytosol] | several | 7.5.2.1, 3.6.3.19 | NC_019729_1_4517445_4516327 or NC_019729_1_5408864_5409931 or NC_019729_1_5669595_5670575 or NC_019729_1_5794789_5793791 or NC_019729_1_6264004_6262871 | -
ATP phosphohydrolase (disaccharide-importing) | H2O [cytosol] + ATP [cytosol] + Maltoheptaose [extracellular space] → Phosphate [cytosol] + H+ [cytosol] + ADP [cytosol] + Maltoheptaose [cytosol] | several | 3.6.3.18 | NC_019729_1_4517445_4516327 or NC_019729_1_5408864_5409931 or NC_019729_1_5669595_5670575 or NC_019729_1_5794789_5793791 or NC_019729_1_6264004_6262871 or NC_019729_1_6894340_6895770 | -
ATP phosphohydrolase (disaccharide-importing) | H2O [cytosol] + ATP [cytosol] + TRHL [extracellular space] → Phosphate [cytosol] + H+ [cytosol] + ADP [cytosol] + TRHL [cytosol] | several | 3.6.3.18 | NC_019729_1_4517445_4516327 or NC_019729_1_5405424_5406527 or NC_019729_1_5408864_5409931 or NC_019729_1_5669595_5670575 or NC_019729_1_5794789_5793791 or NC_019729_1_6264004_6262871 or NC_019729_1_6894340_6895770 | -
ATP phosphohydrolase (disaccharide-importing) | H2O [cytosol] + ATP [cytosol] + Stachyose [extracellular space] → Phosphate [cytosol] + H+ [cytosol] + ADP [cytosol] + Stachyose [cytosol] | several | 3.6.3.18 | NC_019729_1_4517445_4516327 or NC_019729_1_5408864_5409931 or NC_019729_1_5669595_5670575 or NC_019729_1_5794789_5793791 or NC_019729_1_6264004_6262871 or NC_019729_1_6894340_6895770 | -
ATP phosphohydrolase (lbeta-lactose importing) | H2O [cytosol] + ATP [cytosol] + beta-Lactose [extracellular space] → Phosphate [cytosol] + H+ [cytosol] + ADP [cytosol] + beta-Lactose [cytosol] | several | 3.6.3.18, 7.5.2.2 | NC_019729_1_4517445_4516327 or NC_019729_1_5408864_5409931 or NC_019729_1_5669595_5670575 or NC_019729_1_5794789_5793791 or NC_019729_1_6264004_6262871 | -
Lacto-N-biose ABC transporter | H2O [cytosol] + ATP [cytosol] + Lacto-N-biose [extracellular space] → Phosphate [cytosol] + H+ [cytosol] + ADP [cytosol] + Lacto-N-biose [cytosol] | several | 3.6.3.18, 7.5.2.2 | NC_019729_1_4517445_4516327 or NC_019729_1_5408864_5409931 or NC_019729_1_5669595_5670575 or NC_019729_1_5794789_5793791 or NC_019729_1_6264004_6262871 | -

Genes: NC_019729_1_4517445_4516327, NC_019729_1_5408864_5409931, NC_019729_1_5669595_5670575, NC_019729_1_5794789_5793791, NC_019729_1_6264004_6262871, NC_019729_1_6894340_6895770, NC_019729_1_5405424_5406527

Subsystem: LNT-DEGRADATION